Quorum sensing - Rickettsia prowazekii NMRC Madrid E
KEGG pathway rpn02024
Organism: Rickettsia prowazekii NMRC Madrid E (Prokaryotes > Bacteria > Alphaproteobacteria > Rickettsia)
Derived from the reference map by orthology, which does not show that the pathway is active here.
Class: Cellular Processes > Cellular community - prokaryotes

## Genes
  H374_1080: CDP-diacylglycerol--glycerol-3-phosphate 3-phosphatidyltransferase [K03217]
  H374_230: Preprotein translocase subunit SecE [K03073]
  H374_780: 190 kDa antigen [K03075]
  H374_4140: 50S ribosomal protein L15 [K03076]
  H374_4760: Protein translocase subunit SecD [K03210]
  H374_4860: Parvulin-like PPIase [K03070; EC 7.4.2.8]
  H374_2720: DNA polymerase I [K03110]
  H374_860: Transcriptional activator protein CzcR [K03071]
  H374_9220: peptidase [K03106; EC 3.6.5.4]
